One subsystem of Mergem of new_model translated to metanetx (mergem v1.1.0) (natJimenez/eukaryo_methods), a genome-scale metabolic model of an organism or community that the file does not name: 4 reactions and 2 genes.
The model file names no subsystems; reactions are grouped by the subsystem or pathway that their identifiers have in BiGG, VMH, KEGG or MetaCyc, so a group may be only a fragment of its pathway.

- Apoprotein + Lipoyl-Acp ⇌ H+ + Acp + Protein N6-(Lipoyl)Lysine in the cytosol. Lipoyl-[Acp]:Protein N6-Lipoyltransferase, encoded by acou:A5CBH24_13210.
- Apoprotein + Octanoyl-Acp ⇌ Protein N6-(Octanoyl)Lysine + H+ + Acp in the cytosol. Octanoyl-[Acp]:Protein N6-Octanoyltransferase, encoded by acou:A5CBH24_13210.
- Lipoyl-Amp + Apoprotein ⇌ Amp + 2 H+ + Protein N6-(Lipoyl)Lysine in the cytosol. R07771, encoded by ssm:Spirs_4112.
- (R)-Lipoic Acid + Atp → Ppi + Lipoyl-Amp in the cytosol. Atp:Lipoate Adenylyltransferase, encoded by ssm:Spirs_4112.

Subsystem: Lipoic acid metabolism